One subsystem of AGORA2 Erysipelotrichaceae nov ERR171269, a genome-scale metabolic model of Erysipelotrichaceae nov ERR171269, version 2.01: 8 reactions and 5 genes.

- Acetyl-CoA + Butanoyl-CoA <=> 3-Oxohexanoyl-CoA + CoA in the cytosol. acetyl-CoA C-acyltransferase (butanoyl-CoA) (r) (EC 2.3.1.16), encoded by (ERR171269.contigs.RAST.CDS.612 or ERR171269.contigs.RAST.CDS.613) or (ERR171269.contigs.RAST.CDS.613 or ERR171269.contigs.RAST.CDS.612). MetaNetX MNXR343.
- Acetyl-CoA + Hexanoyl-CoA (n-C6:0CoA) <=> 3-Oxooctanoyl-CoA + CoA in the cytosol. acetyl-CoA C-acyltransferase (hexanoyl-CoA) (r) (EC 2.3.1.16), encoded by ERR171269.contigs.RAST.CDS.613 or ERR171269.contigs.RAST.CDS.612. MetaNetX MNXR344.
- Acetyl-CoA + Octanoyl-CoA (n-C8:0CoA) <=> 3-Oxodecanoyl-CoA + CoA in the cytosol. acetyl-CoA C-acyltransferase (octanoyl-CoA) (r) (EC 2.3.1.16), encoded by ERR171269.contigs.RAST.CDS.613 or ERR171269.contigs.RAST.CDS.612. MetaNetX MNXR345.
- Acetyl-CoA + Decanoyl-CoA (n-C10:0CoA) <=> 3-Oxododecanoyl-CoA + CoA in the cytosol. acetyl-CoA C-acyltransferase (decanoyl-CoA) (r) (EC 2.3.1.16), encoded by ERR171269.contigs.RAST.CDS.613 or ERR171269.contigs.RAST.CDS.612. MetaNetX MNXR346.
- Acetyl-CoA + Dodecanoyl-CoA (n-C12:0CoA) <=> 3-Oxotetradecanoyl-CoA + CoA in the cytosol. acetyl-CoA C-acyltransferase (dodecanoyl-CoA) (r) (EC 2.3.1.16), encoded by ERR171269.contigs.RAST.CDS.612 or ERR171269.contigs.RAST.CDS.613. MetaNetX MNXR347.
- Acetyl-CoA + Tetradecanoyl-CoA (n-C14:0CoA) <=> 3-oxopalmitoyl-CoA(4-) + CoA in the cytosol. acetyl-CoA C-acyltransferase (tetradecanoyl-CoA) (r) (EC 2.3.1.16), encoded by ERR171269.contigs.RAST.CDS.613 or ERR171269.contigs.RAST.CDS.612. MetaNetX MNXR348.
- acyl carrier protein + Acetyl-CoA <=> Acetyl-ACP + CoA in the cytosol. Acetyl Coenzyme A Acp Transacylase (EC 2.3.1.38), encoded by ERR171269.contigs.RAST.CDS.1527 and ERR171269.contigs.RAST.CDS.1522. MetaNetX MNXR35617.
- acyl carrier protein + Malonyl-CoA <=> CoA + Malonyl-[acyl-carrier protein] in the cytosol. Malonyl Coenzyme A-Acp Transacylase (EC 2.3.1.85), encoded by ERR171269.contigs.RAST.CDS.1524. MetaNetX MNXR35619.

Genes: ERR171269.contigs.RAST.CDS.612, ERR171269.contigs.RAST.CDS.613, ERR171269.contigs.RAST.CDS.1527, ERR171269.contigs.RAST.CDS.1522, ERR171269.contigs.RAST.CDS.1524

Subsystem: Fatty acid oxidation